Histidine metabolism in Campylobacter coli
Subsystem of 195.3313 (emmamglass/PATHGENN), a genome-scale metabolic model of Campylobacter coli. It holds 10 reactions and 11 genes.
The model file names no subsystems; reactions are grouped by the subsystem or pathway that their identifiers have in BiGG, VMH, KEGG or MetaCyc, so a group may be only a fragment of its pathway.
Identifiers like ccc:G157_00855 are KEGG genes, often of other species, which seem to stand in for this genome's matching genes.

reaction | equation | compartment | EC | gene rule | PMID
rxn19213_c: Phosphoribosyladenosine Triphosphate:Pyrophosphate Phosphoribosyltransferase | ATP + PRPP -> PPi + H+ + Phosphoribosyl-ATP | cytosol | 2.4.2.17 | ccc:G157_00855 | -
rxn19898_c: Phosphoribosyl-Atp Pyrophosphatase | Phosphoribosyl-ATP + H2O -> Phosphoribosyl-AMP + PPi + 2 H+ | cytosol | 3.6.1.31 | ccq:N149_0157 | -
rxn30697_c: 1-(5-phospho-D-ribosyl)-AMP 1,6-hydrolase | H2O + Phosphoribosyl-AMP <-> phosphoribosylformiminoaicar-phosphate | cytosol | 3.5.4.19 | ccq:N149_0157 | -
rxn20608_c: 1-(5-Phosphoribosyl)-5-[(5-Phosphoribosylamino)Methylideneamino]Imidazole-4-Carboxamide Ketol-Isomerase | phosphoribosylformiminoaicar-phosphate <-> phosphoribulosylformimino-AICAR-phosphate | cytosol | 5.3.1.16 | ccq:N149_0159 | -
rxn19830_c: GLUTAMIDOTRANS-RXN | phosphoribulosylformimino-AICAR-phosphate + L-Glutamine -> D-erythro-imidazol-glycerol-phosphate + AICAR + L-Glutamate + H+ | cytosol | 2.4.2.-, 4.1.3.-, 4.3.2.10 | ccq:N149_1278 or cjer:H730_07520 or rsy:RSUY_05230 or ccc:G157_00840 or ccq:N149_0158 | -
rxn38148_c: 5-Amino-2-oxopentanoate:2-oxoglutarate aminotransferase | L-Glutamate + imidazole acetol-phosphate <-> 2-Oxoglutarate + L-histidinol-phosphate | cytosol | 2.6.1.9 | ccc:G157_07065 | -
rxn30698_c: HISTIDPHOS-RXN | L-histidinol-phosphate + H2O -> L-Histidinol + Phosphate | cytosol | 3.1.3.15 | ccc:G157_00845 | -
rxn19896_c: Histidinol dehydrogenase | NAD + L-Histidinol <-> NADH + H+ + L-Histidinal | cytosol | 1.1.1.23 | ccf:YSQ_00875 | -
rxn19892_c: Histidinal dehydrogenase | L-Histidinal + H2O + NAD <-> L-Histidine + NADH + 2 H+ | cytosol | 1.1.1.23 | ccf:YSQ_00875 | -
rxn30708_c: D-erythro-1-(Imidazol-4-yl)glycerol 3-phosphate hydro-lyase | D-erythro-imidazol-glycerol-phosphate -> imidazole acetol-phosphate + H2O | cytosol | 4.2.1.19 | ccc:G157_00845 | -